# De Novo Triacylglycerol Biosynthesis TG(10:0/15:0/i-22:0) (SMP0104927, PW105968)

Organism: Rattus norvegicus
Category: Metabolic

## Description
A triglyceride (TG, triacylglycerol, TAG, or triacylglyceride) is an ester derived from glycerol and three fatty acids. Triglycerides are the main constituents of body fat in humans and other animals, as well as vegetable fat. They are also present in the blood to enable the bidirectional transference of adipose fat and blood glucose from the liver, and are a major component of human skin oils (Wikipedia). De novo biosynthesis of triglycerides is also known as the phosphatidic acid pathway, and it is mainly associated with the liver and adipose tissue. All membrane-localized enzymes are coloured dark green in the image. First, dihydroxyacetone phosphate (or glycerone phosphate) from glycolysis is used by the cytosolic enzyme glycerol-3-phosphate dehydrogenase [NAD(+)] to synthesize sn-glycerol 3-phosphate. Second, the mitochondrial outer membrane enzyme glycerol-3-phosphate acyltransferase esterifies an acyl-group to the sn-1 position of sn-glycerol 3-phosphate to form 1-acyl-sn-glycerol 3-phosphate (lysophosphatidic acid or LPA). The next three steps are localized to the endoplasmic reticulum membrane. The enzyme 1-acyl-sn-glycerol-3-phosphate acyltransferase converts LPA into phosphatidic acid (1,2-diacyl-sn-glycerol 3-phosphate) by esterifying an acyl-group to the sn-2 position of the glycerol backbone. Next, magnesium-dependent phosphatidate phosphatase catalyzes the conversion of phosphatidic acid into diacylglycerol. Last, the enzyme diacylglycerol O-acyltransferase synthesizes triacylglycerol from diacylglycerol and a fatty acyl-CoA.

## Reactions and transport
1. NADH + Dihydroxyacetone phosphate + Hydrogen Ion => NAD + Glycerol 3-phosphate; catalyst: Glycerol-3-phosphate dehydrogenase [NAD(+)], cytoplasmic (Gpd1l)
2. Decanoyl-CoA + Glycerol 3-phosphate => Coenzyme A + LPA(10:0/0:0); catalyst: Glycerol-3-phosphate acyltransferase 2, mitochondrial (Gpat2)
3. Transport: LPA(10:0/0:0) [Mitochondrial Outer Membrane] => LPA(10:0/0:0) [Endoplasmic Reticulum Membrane]
4. LPA(10:0/0:0) + Pentadecanoyl-CoA => Coenzyme A + PA(10:0/15:0); catalyst: 1-acylglycerol-3-phosphate O-acyltransferase 1
5. PA(10:0/15:0) + Water => DG(10:0/15:0/0:0) + Phosphate; catalyst: Lipin 2
6. DG(10:0/15:0/0:0) + Isodocosanoyl-CoA => Coenzyme A + TG(10:0/15:0/i-22:0); catalyst: Diacylglycerol O-acyltransferase (Dgat1)

## Linked pathways
Glycolysis via Dihydroxyacetone phosphate

## Proteins
Glycerol-3-phosphate dehydrogenase [NAD(+)] (Gpd1l, D3ZAP9); Glycerol-3-phosphate acyltransferase 2, mitochondrial (Gpat2, D3ZI76); 1-acylglycerol-3-phosphate O-acyltransferase 1; Lipin 2; Diacylglycerol O-acyltransferase 1 (Dgat1, Q9ERM3)

## Metabolites
Coenzyme A; DG(10:0/15:0/0:0); Decanoyl-CoA; Dihydroxyacetone phosphate; Glycerol 3-phosphate; Hydrogen Ion; Isodocosanoyl-CoA; LPA(10:0/0:0); NAD; NADH; PA(10:0/15:0); Pentadecanoyl-CoA; Phosphate; TG(10:0/15:0/i-22:0); Water